bin_64_operams (gzampieri/coco_paper): Cysteine Metabolism
Organism: an organism or community that the file does not name
13 reactions and 15 genes.
The model file names no subsystems; reactions are grouped by the subsystem or pathway that their identifiers have in BiGG, VMH, KEGG or MetaCyc, so a group may be only a fragment of its pathway.

1. Alanyl aminopeptidase (cys-gly), EC 3.4.13.18
   Cys-Gly + H2O => L-Cysteine + Glycine  (cytosol)
   Genes: bin_64_operams__1_121 or bin_64_operams__7_19

2. Cysteine synthase  Thiosulfate, EC 2.5.1.47, 2.5.1.49, 4.2.99.8
   O-Acetyl-L-serine + Reduced thioredoxin + Thiosulfate <=> Acetate + L-Cysteine + H+ + Sulfite + Oxidized thioredoxin  (cytosol)
   Genes: bin_64_operams__23_16

3. Cysteine Desulfhydrase, EC 4.4.1.8
   L-Cysteine + H2O => Hydrogen sulfide + Ammonium + Pyruvate  (cytosol)
   Genes: bin_64_operams__1_92 or bin_64_operams__25_5

4. Cysteine synthase, EC 2.5.1.65
   O-Acetyl-L-serine + Hydrogen sulfide => Acetate + L-Cysteine + H+  (cytosol)
   Genes: bin_64_operams__17_35 or bin_64_operams__23_16

5. Cysteine desulfurase
   L-Cysteine => L-Alanine + Sulfur  (cytosol)
   Genes: bin_64_operams__7_19

6. Cysteine synthase, EC 2.5.1.47, 2.5.1.65
   O-Acetyl-L-serine + Hydrogen sulfide => Acetate + L-Cysteine  (cytosol)
   Genes: bin_64_operams__23_16

7. Sulfate adenyltransferase, EC 2.7.7.4
   ATP + GTP + H2O + Sulfate => Adenosine 5'-phosphosulfate + GDP + Phosphate + Diphosphate  (cytosol)
   Genes: bin_64_operams__65_4 or bin_64_operams__81_3

8. Adenylyl-sulfate kinase, EC 2.7.1.25
   Adenosine 5'-phosphosulfate + ATP => ADP + H+ + 3'-Phosphoadenylyl sulfate  (cytosol)
   Genes: bin_64_operams__7_38

9. Phosphoadenylyl-sulfate reductase (thioredoxin), EC 1.8.4.8
   3'-Phosphoadenylyl sulfate + Reduced thioredoxin => 2 H+ + Adenosine 3',5'-bisphosphate + Sulfite + Oxidized thioredoxin  (cytosol)
   Genes: bin_64_operams__32_6 or bin_64_operams__38_2

10. 3',5'-bisphosphate nucleotidase, EC 3.1.3.7
   H2O + Adenosine 3',5'-bisphosphate => AMP + Phosphate  (cytosol)
   Genes: bin_64_operams__37_14

11. Phosphoadenylyl-sulfate reductase (glutaredoxin), EC 1.8.4.8
   Glutaredoxin (reduced) + 3'-Phosphoadenylyl sulfate => Glutaredoxin (oxidized) + 2 H+ + Adenosine 3',5'-bisphosphate + Sulfite  (cytosol)
   Genes: bin_64_operams__4_19

12. Serine O-acetyltransferase, EC 2.3.1.30
   Acetyl-CoA + L-Serine <=> O-Acetyl-L-serine + CoA  (cytosol)
   Genes: bin_64_operams__23_17

13. O-acetyl-L-serine sulfhydrylase, EC 2.5.1.47
   O-Acetyl-L-serine + Thiosulfate => Acetate + S-Sulfo-L-cysteine  (cytosol)
   Genes: bin_64_operams__23_16 or bin_64_operams__8_8

Genes: bin_64_operams__7_38, bin_64_operams__23_16, bin_64_operams__1_121, bin_64_operams__7_19, bin_64_operams__37_14, bin_64_operams__1_92, bin_64_operams__25_5, bin_64_operams__17_35, bin_64_operams__32_6, bin_64_operams__38_2, bin_64_operams__4_19, bin_64_operams__65_4, bin_64_operams__81_3, bin_64_operams__23_17, bin_64_operams__8_8